One subsystem of KBase model GCF_000154785.2, a genome-scale metabolic model of Roseobacter litoralis Och 149: 15 reactions and 11 genes.
The model file names no subsystems; reactions are grouped by the subsystem or pathway that their identifiers have in BiGG, VMH, KEGG or MetaCyc, so a group may be only a fragment of its pathway.

1. L-Tyrosine:2-oxoglutarate aminotransferase, EC 2.6.1.1, 2.6.1.5, 2.6.1.57
   2-Oxoglutarate + L-Tyrosine <-> L-Glutamate + p-hydroxyphenylpyruvate  (cytosol)
   Genes: (RLO149_RS14020 and RLO149_RS00695 and RLO149_RS11760 and RLO149_RS02660) or (RLO149_RS13360 and RLO149_RS14425)
   KEGG R00734

2. 4-Hydroxyphenylpyruvate:oxygen oxidoreductase (hydroxylating,decarboxylating), EC 1.13.11.27
   O2 + p-hydroxyphenylpyruvate <-> CO2 + Homogentisate  (cytosol)
   Genes: RLO149_RS14040
   KEGG R02521

3. (1R,6R)-6-hydroxy-2-succinylcyclohexa-2,4-diene-1-carboxylate hydrolyase (2-succinylbenzoate-forming), EC 4.2.1.113
   SHCHC -> H2O + Succinylbenzoate  (cytosol)
   KEGG R04031

4. O-Succinylbenzoate:CoA ligase (AMP-forming), EC 6.2.1.26
   ATP + CoA + Succinylbenzoate -> PPi + AMP + H+ + Succinylbenzoyl-CoA  (cytosol)
   KEGG R04030

5. O-Succinylbenzoyl-CoA 1,4-dihydroxy-2-naphthoate-lyase, EC 4.1.3.36
   Succinylbenzoyl-CoA -> CoA + 1-4-Dihydroxy-2-naphthoate  (cytosol)
   KEGG R04150

6. Chorismate hydroxymutase, EC 5.4.4.2, 5.4.99.6
   Chorismate -> Isochorismate  (cytosol)
   KEGG R01717

7. chorismate pyruvate-lyase (4-hydroxybenzoate-forming), EC 4.1.3.40
   Chorismate -> Pyruvate + 4-Hydroxybenzoate  (cytosol)
   KEGG R01302

8. solanesyl-diphosphate:4-hydroxybenzoate nonaprenyltransferase, EC 2.5.1.39
   4-Hydroxybenzoate + Solanesyl diphosphate <-> PPi + H+ + Nonaprenyl-4-hydroxybenzoate  (cytosol)
   Genes: RLO149_RS01930
   KEGG R07273

9. all-trans-octaprenyl-diphosphate:4-hydroxybenzoate 3-octaprenyltransferase, EC 2.5.1.-, 2.5.1.39
   4-Hydroxybenzoate + Farnesylfarnesylgeraniol -> PPi + H+ + 3-Octaprenyl-4-hydroxybenzoate  (cytosol)
   Genes: RLO149_RS01930
   KEGG R05615

10. 3-octaprenyl-4-hydroxybenzoate carboxy-lyase, EC 4.1.1.-
   H+ + 3-Octaprenyl-4-hydroxybenzoate -> CO2 + 2-Octaprenylphenol  (cytosol)
   KEGG R04986

11. rxn03394, EC 1.14.13.-
   NADPH + O2 + H+ + 2-Octaprenylphenol -> H2O + NADP + 2-Octaprenyl-6-hydroxyphenol  (cytosol)
   Genes: RLO149_RS21600
   KEGG R04987

12. S-adenosyl-L-methionine:3-(all-trans-octaprenyl)benzene-1,2-diol 2-O-methyltransferase, EC 2.1.1.222
   S-Adenosyl-L-methionine + 2-Octaprenyl-6-hydroxyphenol <-> S-Adenosyl-homocysteine + H+ + 2-Octaprenyl-6-methoxyphenol  (cytosol)
   Genes: RLO149_RS20410
   KEGG R04988

13. 3-demethylubiquinone-9 3-o-methyltransferase, EC 2.1.1.64
   S-Adenosyl-L-methionine + 2-Octaprenyl-3-methyl-5-hydroxy-6-methoxy-1,4-benzoquinone <-> S-Adenosyl-homocysteine + H+ + Ubiquinone-8  (cytosol)
   Genes: RLO149_RS20410
   KEGG R05614

14. rxn03397_c0, EC 2.1.1.201
   S-Adenosyl-L-methionine + 2-Octaprenyl-6-methoxy-1,4-benzoquinone -> S-Adenosyl-homocysteine + H+ + 2-Octaprenyl-3-methyl-6-methoxy-1,4-benzoquinone  (cytosol)
   KEGG R04990

15. 2-Octaprenyl-3-methyl-6-methoxy-1,4-benzoquinone ,NADPH2:oxygen oxidoreductase, EC 1.14.13.-
   NADPH + O2 + H+ + 2-Octaprenyl-3-methyl-6-methoxy-1,4-benzoquinone -> H2O + NADP + 2-Octaprenyl-3-methyl-5-hydroxy-6-methoxy-1,4-benzoquinone  (cytosol)
   Genes: RLO149_RS19045
   KEGG R06146

Subsystem: Ubiquinone and other terpenoid-quinone biosynthesis